Acylglycerides metabolism in Homo sapiens
Subsystem of blankName (saracardoso/Metabolic_Models), a genome-scale metabolic model of Homo sapiens. It holds 21 reactions and 39 genes.

1. MAR00001, EC 3.1.1.34, 3.1.1.23
   chylomicron -> chylomicron remnant + 77243 TAG-chylomicron pool  (extracellular)
   Genes: MGLL or ABHD12 or SDC1 or HSPG2 or ABHD6 or LPL or GPIHBP1
   Evidence: PMID 3942763, 1279089, 5057882, 8728311, 16200213 Closed in the default model.

2. MAR00002, EC 3.1.1.34
   H2O + TAG-chylomicron pool -> 1,2-diacylglycerol-chylomicron pool + fatty acid-chylomicron pool  (extracellular)
   Genes: LPL
   KEGG R02250 Closed in the default model.

3. MAR00003, EC 3.1.1.3
   1,2-diacylglycerol-chylomicron pool + H2O -> 1-acylglycerol-chylomicron pool + fatty acid-chylomicron pool  (extracellular)
   Genes: PNPLA4 or LIPE or PNPLA3 or LIPG or AADAC or DAGLA or DAGLB or LIPC or CEL or PNLIP or PNPLA2 or LIPF or PNLIPRP1 or PNLIPRP3 or PNLIPRP2
   Evidence: PMID 11040182, 1379598, 11812220, 15224187
   KEGG R02687 Closed in the default model.

4. MAR00005, EC 3.1.1.23
   1-acylglycerol-chylomicron pool + H2O -> glycerol + fatty acid-chylomicron pool  (cytosol)
   Genes: MGLL or ABHD12 or ABHD6
   Evidence: PMID 2318975, 15272052, 8526865, 889853, 9341166
   KEGG R01351 Closed in the default model.

5. MAR00449, EC 1.1.5.3
   FAD + sn-glycerol-3-phosphate -> DHAP + FADH2  (mitochondria)
   Genes: GPD2
   Evidence: PMID 7821823, 8687421, 8163052
   KEGG R00848; MetaNetX MNXR99875 Closed in the default model.

6. MAR00668, EC 3.1.1.3
   1,2-diacylglycerol-LD-PI pool + H2O -> 1-acylglycerol-LD-PI pool + H+ + fatty acid pool  (cytosol)
   Genes: PNPLA4 or LIPE or PNPLA3 or LIPG or AADAC or DAGLA or DAGLB or LIPC or CEL or PNLIP or PNPLA2 or LIPF or PNLIPRP1 or PNLIPRP3 or PNLIPRP2
   Evidence: PMID 11812220, 15224187
   KEGG R02687

7. MAR00683, EC 3.1.1.23
   1-acylglycerol-LD-PI pool + H2O -> glycerol + H+ + fatty acid pool  (cytosol)
   Genes: MGLL or ABHD12 or ABHD6
   Evidence: PMID 15272052, 8526865, 889853, 9341166
   KEGG R01351

8. MAR00669, EC 3.1.1.3
   1,2-diacylglycerol-LD-PC pool + H2O -> 1-acylglycerol-LD-PC pool + H+ + fatty acid pool  (cytosol)
   Genes: PNPLA4 or LIPE or PNPLA3 or LIPG or AADAC or DAGLA or DAGLB or LIPC or CEL or PNLIP or PNPLA2 or LIPF or PNLIPRP1 or PNLIPRP3 or PNLIPRP2
   Evidence: PMID 11812220, 15224187
   KEGG R02687 Closed in the default model.

9. MAR00680, EC 3.1.1.23
   1-acylglycerol-LD-PC pool + H2O -> glycerol + H+ + fatty acid pool  (cytosol)
   Genes: MGLL or ABHD12 or ABHD6
   Evidence: PMID 15272052, 8526865, 889853, 9341166
   KEGG R01351 Closed in the default model.

10. MAR00670, EC 3.1.1.3
   1,2-diacylglycerol-LD-PE pool + H2O -> 1-acylglycerol-LD-PE pool + H+ + fatty acid pool  (cytosol)
   Genes: PNPLA4 or LIPE or PNPLA3 or LIPG or AADAC or DAGLA or DAGLB or LIPC or CEL or PNLIP or PNPLA2 or LIPF or PNLIPRP1 or PNLIPRP3 or PNLIPRP2
   Evidence: PMID 11812220, 15224187
   KEGG R02687 Closed in the default model.

11. MAR00681, EC 3.1.1.23
   1-acylglycerol-LD-PE pool + H2O -> glycerol + H+ + fatty acid pool  (cytosol)
   Genes: MGLL or ABHD12 or ABHD6
   Evidence: PMID 15272052, 8526865, 889853, 9341166
   KEGG R01351 Closed in the default model.

12. MAR00671, EC 3.1.1.3
   1,2-diacylglycerol-LD-PS pool + H2O -> 1-acylglycerol-LD-PS pool + H+ + fatty acid pool  (cytosol)
   Genes: PNPLA4 or LIPE or PNPLA3 or LIPG or AADAC or DAGLA or DAGLB or LIPC or CEL or PNLIP or PNPLA2 or LIPF or PNLIPRP1 or PNLIPRP3 or PNLIPRP2
   Evidence: PMID 11812220, 15224187
   KEGG R02687 Closed in the default model.

13. MAR00682, EC 3.1.1.23
   1-acylglycerol-LD-PS pool + H2O -> glycerol + H+ + fatty acid pool  (cytosol)
   Genes: MGLL or ABHD12 or ABHD6
   Evidence: PMID 15272052, 8526865, 889853, 9341166
   KEGG R01351 Closed in the default model.

14. MAR00672, EC 3.1.1.3
   1,2-diacylglycerol-LD-SM pool + H2O -> 1-acylglycerol-LD-SM pool + H+ + fatty acid pool  (cytosol)
   Genes: PNPLA4 or LIPE or PNPLA3 or LIPG or AADAC or DAGLA or DAGLB or LIPC or CEL or PNLIP or PNPLA2 or LIPF or PNLIPRP1 or PNLIPRP3 or PNLIPRP2
   Evidence: PMID 11812220, 15224187
   KEGG R02687 Closed in the default model.

15. MAR00684, EC 3.1.1.23
   1-acylglycerol-LD-SM pool + H2O -> glycerol + H+ + fatty acid pool  (cytosol)
   Genes: MGLL or ABHD12 or ABHD6
   Evidence: PMID 15272052, 8526865, 889853, 9341166
   KEGG R01351 Closed in the default model.

16. MAR07588, EC 2.3.1.42
   DHAP + acyl-CoA pool -> acylglycerone-phosphate + CoA  (cytosol)
   Genes: GNPAT
   KEGG R01013; MetaNetX MNXR97362

17. MAR00604, EC 2.7.1.107
   1,2-diacylglycerol-LD-TAG pool + ATP -> ADP + H+ + phosphatidate-LD-TAG pool  (cytosol)
   Genes: DGKG or DGKA or DGKD or DGKH or DGKB or DGKQ or DGKZ or DGKE or DGKI or DGKK
   KEGG R02240 Closed in the default model.

18. MAR00605, EC 2.3.1.20, 2.3.1.22
   1,2-diacylglycerol-LD-TAG pool + acyl-CoA pool -> CoA + TAG-LD pool  (cytosol)
   Genes: DGAT2 or MOGAT3 or MOGAT1 or MOGAT2 or DGAT1
   Evidence: PMID 9789033
   KEGG R02251 Closed in the default model.

19. MAR00665, EC 3.1.1.3
   H2O + TAG-LD pool -> 1,2-diacylglycerol-LD-TAG pool + H+ + fatty acid pool  (cytosol)
   Genes: PNPLA4 or LIPE or PNPLA3 or LIPG or AADAC or DAGLA or DAGLB or LIPC or CEL or PNLIP or PNPLA2 or LIPF or PNLIPRP1 or PNLIPRP3 or PNLIPRP2
   Evidence: PMID 11812220, 15224187
   KEGG R02250 Closed in the default model.

20. MAR00667, EC 3.1.1.3
   1,2-diacylglycerol-LD-TAG pool + H2O -> 1-acylglycerol-LD-TG1 pool + H+ + fatty acid pool  (cytosol)
   Genes: PNPLA4 or LIPE or PNPLA3 or LIPG or AADAC or DAGLA or DAGLB or LIPC or CEL or PNLIP or PNPLA2 or LIPF or PNLIPRP1 or PNLIPRP3 or PNLIPRP2
   Evidence: PMID 11812220, 15224187
   KEGG R02687 Closed in the default model.

21. MAR00679, EC 3.1.1.23
   1-acylglycerol-LD-TG1 pool + H2O -> glycerol + H+ + fatty acid pool  (cytosol)
   Genes: MGLL or ABHD12 or ABHD6
   Evidence: PMID 15272052, 8526865, 889853, 9341166
   KEGG R01351 Closed in the default model.